BiGGr 562_61465: Reactions with no subsystem (part 3 of 4)
Organism: Escherichia coli (genome 562.61465)
579 reactions and 255 genes.

282. Rhamanosyl-N-acetylglucosamyl-undecaprenyl diphosphate O-acetyltransferase (LPS O16 antigen biosynthesis)
   acetyl-CoA(4-) + Rhamanosyl-N-acetylglucosamyl-undecaprenyl diphosphate -> O-acetyl-rhamanosyl-N-acetylglucosamyl-undecaprenyl diphosphate + coenzyme A(4-)  (cytosol)
   Genes: GAP

283. Glucosyltransferase I (LPS O16 antigen biosynthesis)
   O-acetyl-rhamanosyl-N-acetylglucosamyl-undecaprenyl diphosphate + UDP-alpha-D-glucose(2-) -> Glucosyl-O-acetyl-rhamanosyl-N-acetylglucosamyl-undecaprenyl diphosphate + hydron + UDP(3-)  (cytosol)
   Genes: GAP

284. Galactofuranosyltransferase (LPS O16 antigen biosynthesis)
   Glucosyl-O-acetyl-rhamanosyl-N-acetylglucosamyl-undecaprenyl diphosphate + UDP-alpha-D-galactofuranose(2-) -> Galactofuranosyl-glucosyl-O-acetyl-rhamanosyl-N-acetylglucosamyl-undecaprenyl diphosphate + hydron + UDP(3-)  (cytosol)
   Genes: GAP

285. Glucosyltransferase II (LPS O16 antigen biosynthesis)
   Galactofuranosyl-glucosyl-O-acetyl-rhamanosyl-N-acetylglucosamyl-undecaprenyl diphosphate + UDP-alpha-D-glucose(2-) -> hydron + O16 antigen undecaprenyl diphosphate + UDP(3-)  (cytosol)

286. Poly-?-1,6-N-acetyl-D-glucosamine synthase
   Poly-?-1,6-N-acetyl-D-glucosamine + UDP(3-) <-> UDP-N-acetyl-alpha-D-glucosamine(2-)  (cytosol)
   Genes: HJDMNIBI_01604 and HJDMNIBI_01605

287. Acylphosphatase (C14:0)
   water + Tetradecanoyl-phosphate (n-C14:0) -> 2 hydron + hydrogenphosphate + tetradecanoate  (cytosol)
   Genes: HJDMNIBI_01547

288. 2-acyl-glycerophospho-ethanolamine acyltransferase (n-C14:0)
   PE(0:0/14:0) + ATP(4-) + tetradecanoate -> adenosine 5'-monophosphate(2-) + Phosphatidylethanolamine (ditetradecanoyl, n-C14:0) + diphosphate(3-)  (cytosol)
   Genes: HJDMNIBI_03509

289. 2-acyl-glycerophospho-glycerol acyltransferase (n-C14:0)
   2-Acyl-sn-glycero-3-phosphoglycerol (n-C14:0) + ATP(4-) + tetradecanoate -> adenosine 5'-monophosphate(2-) + Phosphatidylglycerol (ditetradecanoyl, n-C14:0) + diphosphate(3-)  (cytosol)
   Genes: HJDMNIBI_03509

290. Lysophospholipase L2 (acyltransferase, 2-acyl-glycerophosphoglycerol, n-C14:0)
   2-Acyl-sn-glycero-3-phosphoglycerol (n-C14:0) + Phosphatidylglycerol (ditetradecanoyl, n-C14:0) -> Acyl phosphatidylglycerol (n-C14:0) + sn-glycero-3-phosphoglycerol(1-)  (cytosol)
   Genes: HJDMNIBI_04558

291. Lysophospholipase L2 (acyltransferase, 2-acyl-glycerophosphoethanolamine, n-C14:0)
   PE(0:0/14:0) + Phosphatidylglycerol (ditetradecanoyl, n-C14:0) -> Acyl phosphatidylglycerol (n-C14:0) + glycerophosphatidylethanolamine  (cytosol)
   Genes: HJDMNIBI_04558

292. SUF Cysteine desulfuration
   L-cysteine zwitterion + SufSE sulfur acceptor complex -> L-alanine + SufSE with bound sulfur  (cytosol)
   Genes: HJDMNIBI_02350 and HJDMNIBI_02349

293. Ferrichrome reductase
   FADH2(2-) + 2 Ferrichrome -> Flavin adenine dinucleotide oxidized + 2 iron(2+) + 2 Ferrichrome minus Fe(III) + 2 hydron  (cytosol)

294. Aerobactin reductase
   2 Aerobactin + FADH2(2-) -> 2 aerobactinate(3-) + Flavin adenine dinucleotide oxidized + 2 iron(2+) + 2 hydron  (cytosol)

295. Ferroxamine reductase
   FADH2(2-) + 2 Generic ferrioxamine-Fe-III -> Flavin adenine dinucleotide oxidized + 2 iron(2+) + 2 Ferroxamine minus Fe(3) + 2 hydron  (cytosol)
   Genes: HJDMNIBI_00465

296. Fe(III)hydroxamate reductase
   FADH2(2-) + 2 Fe(III)hydroxamate -> Flavin adenine dinucleotide oxidized + 2 iron(2+) + 2 Fe(III)hydoxamate, unloaded + 2 hydron  (cytosol)

297. Coprogen(Fe(III)) reductase
   2 Coprogen + FADH2(2-) -> 2 Coprogen unloaded (no Fe(III)) + Flavin adenine dinucleotide oxidized + 2 iron(2+) + 2 hydron  (cytosol)

298. Acyl-CoA dehydrogenase (hexadecanoyl-CoA)
   Flavin adenine dinucleotide oxidized + palmitoyl-CoA(4-) <-> FADH2(2-) + (E)-hexadec-2-enoyl-CoA(4-)  (cytosol)
   Genes: HJDMNIBI_00719

299. Acyl-CoA dehydrogenase (octadecanoyl-CoA)
   Flavin adenine dinucleotide oxidized + stearoyl-CoA(4-) <-> FADH2(2-) + trans-2-octadecenoyl-CoA(4-)  (cytosol)
   Genes: HJDMNIBI_00719

300. Acyl-CoA dehydrogenase (dodecanoyl-CoA)
   lauroyl-CoA(4-) + Flavin adenine dinucleotide oxidized <-> trans-dodec-2-enoyl-CoA(4-) + FADH2(2-)  (cytosol)
   Genes: HJDMNIBI_00719

301. Acyl-CoA dehydrogenase (octanoyl-CoA)
   Flavin adenine dinucleotide oxidized + octanoyl-CoA(4-) <-> FADH2(2-) + trans-oct-2-enoyl-CoA(4-)  (cytosol)
   Genes: HJDMNIBI_00719

302. Acyl-CoA dehydrogenase (hexanoyl-CoA)
   Flavin adenine dinucleotide oxidized + hexanoyl-CoA(4-) <-> FADH2(2-) + trans-hex-2-enoyl-CoA(4-)  (cytosol)
   Genes: HJDMNIBI_00719

303. Acyl-CoA dehydrogenase (decanoyl-CoA)
   decanoyl-CoA(4-) + Flavin adenine dinucleotide oxidized <-> trans-dec-2-enoyl-CoA(4-) + FADH2(2-)  (cytosol)
   Genes: HJDMNIBI_00719

304. Acyl-CoA dehydrogenase (tetradecanoyl-CoA)
   Flavin adenine dinucleotide oxidized + myristoyl-CoA(4-) <-> FADH2(2-) + trans-tetradec-2-enoyl-CoA(4-)  (cytosol)
   Genes: HJDMNIBI_00719

305. Acyl-CoA dehydrogenase (butanoyl-CoA)
   crotonoyl-CoA(4-) + FADH2(2-) -> butyryl-CoA(4-) + Flavin adenine dinucleotide oxidized  (cytosol)
   Genes: HJDMNIBI_02365

306. Acyl-CoA dehydrogenase (butanoyl-CoA)
   butyryl-CoA(4-) + Flavin adenine dinucleotide oxidized -> crotonoyl-CoA(4-) + FADH2(2-)  (cytosol)
   Genes: HJDMNIBI_00719

307. Acylphosphatase (C18:0)
   water + Octadecanoyl-phosphate (n-C18:0) -> 2 hydron + octadecanoate + hydrogenphosphate  (cytosol)
   Genes: HJDMNIBI_01547

308. 2-acyl-glycerophospho-glycerol acyltransferase (n-C18:0)
   2-Acyl-sn-glycero-3-phosphoglycerol (n-C18:0) + ATP(4-) + octadecanoate -> adenosine 5'-monophosphate(2-) + Phosphatidylglycerol (dioctadecanoyl, n-C18:0) + diphosphate(3-)  (cytosol)
   Genes: HJDMNIBI_03509

309. Phosphatidylglycerol synthase (n-C14:1)
   CDP-1,2-ditetradec-7-enoylglycerol + sn-glycerol 3-phosphate(2-) -> cytidine 5'-monophosphate(2-) + hydron + Phosphatidylglycerophosphate (ditetradec-7-enoyl, n-C14:1)  (cytosol)
   Genes: HJDMNIBI_02602

310. Phosphatidylglycerol phosphate phosphatase (n-C14:1)
   water + Phosphatidylglycerophosphate (ditetradec-7-enoyl, n-C14:1) -> Phosphatidylglycerol (ditetradec-7-enoyl, n-C14:1) + hydrogenphosphate  (cytosol)
   Genes: HJDMNIBI_00905 or HJDMNIBI_01938

311. Phosphatidylserine syntase (n-C14:1)
   CDP-1,2-ditetradec-7-enoylglycerol + L-serine -> cytidine 5'-monophosphate(2-) + hydron + Phosphatidylserine (ditetradec-7-enoyl, n-C14:1)  (cytosol)
   Genes: HJDMNIBI_03284

312. Phosphatidylserine syntase (n-C18:0)
   CDP-1,2-dioctadecanoylglycerol + L-serine -> cytidine 5'-monophosphate(2-) + hydron + Phosphatidylserine (dioctadecanoyl, n-C18:0)  (cytosol)
   Genes: HJDMNIBI_03284

313. CDP-Diacylglycerol pyrophostatase (n-C18:0)
   CDP-1,2-dioctadecanoylglycerol + water -> cytidine 5'-monophosphate(2-) + 2 hydron + 1,2-dioctadecanoyl-sn-glycerol 3-phosphate  (cytosol)
   Genes: HJDMNIBI_00037

314. Phosphatidate phosphatase (n-C18:0)
   water + 1,2-dioctadecanoyl-sn-glycerol 3-phosphate -> 1,2-dioctadecanoyl-sn-glycerol + hydrogenphosphate  (cytosol)
   Genes: HJDMNIBI_01938

315. Diacylglycerol kinase (n-C18:0)
   1,2-dioctadecanoyl-sn-glycerol + ATP(4-) -> ADP(3-) + hydron + 1,2-dioctadecanoyl-sn-glycerol 3-phosphate  (cytosol)
   Genes: HJDMNIBI_00161

316. CDP-Diacylglycerol pyrophostatase (n-C14:0)
   CDP-1,2-ditetradecanoylglycerol + water -> cytidine 5'-monophosphate(2-) + 2 hydron + 1,2-dimyrsitoylphosphatidate(2-)  (cytosol)
   Genes: HJDMNIBI_00037

317. Phosphatidylglycerol synthase (n-C14:0)
   CDP-1,2-ditetradecanoylglycerol + sn-glycerol 3-phosphate(2-) -> cytidine 5'-monophosphate(2-) + hydron + Phosphatidylglycerophosphate (ditetradecanoyl, n-C14:0)  (cytosol)
   Genes: HJDMNIBI_02602

318. Phosphatidylglycerol phosphate phosphatase (n-C14:0)
   water + Phosphatidylglycerophosphate (ditetradecanoyl, n-C14:0) -> Phosphatidylglycerol (ditetradecanoyl, n-C14:0) + hydrogenphosphate  (cytosol)
   Genes: HJDMNIBI_00905 or HJDMNIBI_01938

319. Lipid A disaccaride synthase
   lipid X(2-) + UDP-2,3-bis(3-hydroxytetradecanoyl)glucosamine -> hydron + 2,3,2',3'-tetrakis(3-hydroxytetradecanoyl)-alpha-D-glucosaminyl-1,6-beta-D-glucosamine 1-phosphate(2-) + UDP(3-)  (cytosol)
   Genes: HJDMNIBI_00676

320. 3-hydroxyacyl-[acyl-carrier-protein] dehydratase (n-C14:0)
   (R)-3-Hydroxytetradecanoyl-[acyl-carrier protein] -> water + Trans-Tetradec-2-enoyl-[acyl-carrier protein]  (cytosol)
   Genes: HJDMNIBI_01533 or HJDMNIBI_00674

321. Phosphatidylglycerol synthase (n-C18:1)
   CDP-1,2-dioctadec-11-enoylglycerol + sn-glycerol 3-phosphate(2-) -> cytidine 5'-monophosphate(2-) + hydron + Phosphatidylglycerophosphate (dioctadec-11-enoyl, n-C18:1)  (cytosol)
   Genes: HJDMNIBI_02602

322. Phosphatidylglycerol phosphate phosphatase (n-C18:1)
   water + Phosphatidylglycerophosphate (dioctadec-11-enoyl, n-C18:1) -> Phosphatidylglycerol (dioctadec-11-enoyl, n-C18:1) + hydrogenphosphate  (cytosol)
   Genes: HJDMNIBI_01938 or HJDMNIBI_00905

323. Lysophospholipase L2 (acyltransferase, 2-acyl-glycerophosphoglycerol, n-C18:1)
   2-Acyl-sn-glycero-3-phosphoglycerol (n-C18:1) + Phosphatidylglycerol (dioctadec-11-enoyl, n-C18:1) -> Acyl phosphatidylglycerol (n-C18:1) + sn-glycero-3-phosphoglycerol(1-)  (cytosol)
   Genes: HJDMNIBI_04558

324. Lysophospholipase L2 (acyltransferase, 2-acyl-glycerophosphoethanolamine, n-C18:1)
   2-Acyl-sn-glycero-3-phosphoethanolamine (n-C18:1) + Phosphatidylglycerol (dioctadec-11-enoyl, n-C18:1) -> Acyl phosphatidylglycerol (n-C18:1) + glycerophosphatidylethanolamine  (cytosol)
   Genes: HJDMNIBI_04558

325. Cyclopropane fatty acid synthase (Phosphatidylglycerol, n-C18:0)
   2 (S)-S-adenosyl-L-methionine + Phosphatidylglycerol (dioctadec-11-enoyl, n-C18:1) -> 2 S-adenosyl-L-homocysteine zwitterion + Cyclopropane phosphatidylglycerol (dioctadec-11,12-cyclo-anoyl, n-C18:0 cyclo) + 2 hydron  (cytosol)
   Genes: HJDMNIBI_02331

326. Phosphatidylserine syntase (n-C18:1)
   CDP-1,2-dioctadec-11-enoylglycerol + L-serine -> cytidine 5'-monophosphate(2-) + hydron + Phosphatidylserine (dioctadec-11-enoyl, n-C18:1)  (cytosol)
   Genes: HJDMNIBI_03284

327. Ribonucleoside-diphosphate reductase (GDP) (glutaredoxin)
   GDP(3-) + Glutaredoxin (reduced) -> dGDP(3-) + Glutaredoxin (oxidized) + water  (cytosol)
   Genes: (HJDMNIBI_01425 and HJDMNIBI_03344 and HJDMNIBI_03345) or (HJDMNIBI_03344 and HJDMNIBI_03345 and HJDMNIBI_01648) or (HJDMNIBI_03344 and HJDMNIBI_03345 and HJDMNIBI_02323) or (HJDMNIBI_03344 and HJDMNIBI_03345 and HJDMNIBI_04338)

328. Phosphatidylserine syntase (n-C16:1)
   CDP-1,2-dihexadec-9-enoylglycerol + L-serine -> cytidine 5'-monophosphate(2-) + hydron + Phosphatidylserine (dihexadec-9-enoyl, n-C16:1)  (cytosol)
   Genes: HJDMNIBI_03284

329. Phosphatidylglycerol synthase (n-C16:1)
   CDP-1,2-dihexadec-9-enoylglycerol + sn-glycerol 3-phosphate(2-) -> cytidine 5'-monophosphate(2-) + hydron + Phosphatidylglycerophosphate (dihexadec-9-enoyl, n-C16:1)  (cytosol)
   Genes: HJDMNIBI_02602

330. Phosphatidylglycerol phosphate phosphatase (n-C16:1)
   water + Phosphatidylglycerophosphate (dihexadec-9-enoyl, n-C16:1) -> Phosphatidylglycerol (dihexadec-9-enoyl, n-C16:1) + hydrogenphosphate  (cytosol)
   Genes: HJDMNIBI_00905 or HJDMNIBI_01938

331. FMNH2-dependent monooxygenase (butanesulfonate)
   butane-1-sulfonate + FMNH2(2-) + dioxygen -> butanal + FMN + water + hydron + sulfite  (cytosol)
   Genes: HJDMNIBI_01514

332. Fe(III)hydroxamate reductase
   2 Fe(III)hydroxamate + FMNH2(2-) -> 2 iron(2+) + 2 Fe(III)hydoxamate, unloaded + FMN + 2 hydron  (cytosol)

333. FMNH2-dependent monooxygenase (sulfoacetate)
   FMNH2(2-) + dioxygen + sulfonatoacetate -> FMN + glyoxylate + water + hydron + sulfite  (cytosol)
   Genes: HJDMNIBI_01514

334. Ferrichrome reductase
   2 Ferrichrome + FMNH2(2-) -> 2 iron(2+) + 2 Ferrichrome minus Fe(III) + FMN + 2 hydron  (cytosol)

335. Aerobactin reductase
   2 Aerobactin + FMNH2(2-) -> 2 aerobactinate(3-) + 2 iron(2+) + FMN + 2 hydron  (cytosol)

336. Ferroxamine reductase
   2 Generic ferrioxamine-Fe-III + FMNH2(2-) -> 2 iron(2+) + 2 Ferroxamine minus Fe(3) + FMN + 2 hydron  (cytosol)
   Genes: HJDMNIBI_00465

337. Fe-enterobactin reduction (Fe(III)-unloading)
   2 Fe-enterobactin + FMNH2(2-) -> 2 enterobactin + 2 iron(2+) + FMN + 2 hydron  (cytosol)

338. FMNH2-dependent monooxygenase (methanesulfonate)
   FMNH2(2-) + methanesulfonate + dioxygen -> formaldehyde + FMN + water + hydron + sulfite  (cytosol)
   Genes: HJDMNIBI_01514

339. Coprogen(Fe(III)) reductase
   2 Coprogen + FMNH2(2-) -> 2 Coprogen unloaded (no Fe(III)) + 2 iron(2+) + FMN + 2 hydron  (cytosol)

340. Dihydroneopterin aldolase reversible
   Dihydroneopterin <-> 2-amino-6-(hydroxymethyl)-7,8-dihydropteridin-4-ol + (Z)-1,2-ethenediol  (cytosol)
   Genes: HJDMNIBI_03789

341. CDP-Diacylglycerol pyrophostatase (n-C12:0)
   CDP-1,2-didodecanoylglycerol + water -> cytidine 5'-monophosphate(2-) + 2 hydron + 1,2-didodecanoyl-sn-glycerol 3-phosphate  (cytosol)
   Genes: HJDMNIBI_00037

342. Phosphatidylserine syntase (n-C12:0)
   CDP-1,2-didodecanoylglycerol + L-serine -> cytidine 5'-monophosphate(2-) + hydron + Phosphatidylserine (didodecanoyl, n-C12:0)  (cytosol)
   Genes: HJDMNIBI_03284

343. Acyl-phosphate:glycerol-3-phosphate acyltransferase (C18:1)
   sn-glycerol 3-phosphate(2-) + Octadecanoyl-phosphate (n-C18:1) -> 1-octadec-11-enoyl-sn-glycerol 3-phosphate + hydron + hydrogenphosphate  (cytosol)
   Genes: HJDMNIBI_03790

344. Acylphosphatase (C18:1)
   water + Octadecanoyl-phosphate (n-C18:1) -> 2 hydron + oleate + hydrogenphosphate  (cytosol)
   Genes: HJDMNIBI_01547

345. 2-acyl-glycerophospho-glycerol acyltransferase (n-C18:1)
   2-Acyl-sn-glycero-3-phosphoglycerol (n-C18:1) + ATP(4-) + oleate -> adenosine 5'-monophosphate(2-) + Phosphatidylglycerol (dioctadec-11-enoyl, n-C18:1) + diphosphate(3-)  (cytosol)
   Genes: HJDMNIBI_03509

346. 2-acyl-glycerophospho-ethanolamine acyltransferase (n-C18:1)
   2-Acyl-sn-glycero-3-phosphoethanolamine (n-C18:1) + ATP(4-) + oleate -> adenosine 5'-monophosphate(2-) + Phosphatidylethanolamine (dioctadec-11-enoyl, n-C18:1) + diphosphate(3-)  (cytosol)
   Genes: HJDMNIBI_03509

347. L-methionine-S-oxide reductase
   L-methionine (S)-S-oxide + Reduced thioredoxin -> water + L-methionine + Oxidized thioredoxin  (cytosol)
   Genes: (HJDMNIBI_03281 and HJDMNIBI_00354) or (HJDMNIBI_04514 and HJDMNIBI_00354) or (HJDMNIBI_04273 and HJDMNIBI_03281) or (HJDMNIBI_04273 and HJDMNIBI_04514)

348. L-methionine-R-sulfoxide reductase
   L-methionine (R)-S-oxide + Reduced thioredoxin -> water + L-methionine + Oxidized thioredoxin  (cytosol)
   Genes: (HJDMNIBI_03281 and HJDMNIBI_02454) or (HJDMNIBI_04514 and HJDMNIBI_02454) or (HJDMNIBI_02509 and HJDMNIBI_04514) or (HJDMNIBI_02509 and HJDMNIBI_03281)

349. Ribonucleoside-diphosphate reductase (GDP)
   GDP(3-) + Reduced thioredoxin -> dGDP(3-) + water + Oxidized thioredoxin  (cytosol)
   Genes: (HJDMNIBI_04514 and HJDMNIBI_02943 and HJDMNIBI_02944) or (HJDMNIBI_03281 and HJDMNIBI_02943 and HJDMNIBI_02944)

350. Hydrogen peroxide reductase (thioredoxin)
   hydrogen peroxide + Reduced thioredoxin -> 2 water + Oxidized thioredoxin  (cytosol)
   Genes: (HJDMNIBI_04514 and HJDMNIBI_03175) or HJDMNIBI_02382 or (HJDMNIBI_03281 and HJDMNIBI_03175)

351. DsbD reductase
   Fused thiol:disulfide interchange protein (oxidized) + Reduced thioredoxin -> Fused thiol:disulfide interchange protein (reduced) + Oxidized thioredoxin  (cytosol)
   Genes: (HJDMNIBI_03281 and HJDMNIBI_00263) or (HJDMNIBI_04514 and HJDMNIBI_00263)

352. Heme O synthase
   2-trans,6-trans-farnesyl diphosphate(3-) + water + ferroheme b(2-) -> ferroheme o(2-) + diphosphate(3-)  (cytosol)
   Genes: HJDMNIBI_00915

353. isochorismate synthase
   chorismate(2-) -> isochorismate(2-)  (cytosol)
   Genes: HJDMNIBI_01062

354. Dihydroneopterin monophosphate dephosphorylase
   7,8-dihydroneopterin 3'-phosphate(2-) + water -> Dihydroneopterin + hydrogenphosphate  (cytosol)

355. Dihydroneopterin epimerase
   Dihydroneopterin <-> 7,8-dihydromonapterin  (cytosol)
   Genes: HJDMNIBI_03789

356. Cyanide sulfurtransferase
   hydrogen cyanide + Thiosulfate -> hydron + sulfite + thiocyanate  (cytosol)
   Genes: HJDMNIBI_04144 or HJDMNIBI_03337 or HJDMNIBI_03219

357. GDP-D-mannose dehydratase
   GDP-alpha-D-mannose(2-) -> Ecoli_panGEMs__gdpofuc_DUP1 + water  (cytosol)
   Genes: HJDMNIBI_02766

358. GDP-4-dehydro-6-deoxy-D-mannose epimerase
   Ecoli_panGEMs__gdpofuc_DUP1 -> GDP-4-dehydro-6-deoxy-alpha-D-mannose(2-)  (cytosol)
   Genes: HJDMNIBI_02765

359. glutaminase
   L-glutamine + water -> L-glutamate(1-) + ammonium  (cytosol)
   Genes: HJDMNIBI_00971 or HJDMNIBI_02157

360. DTDP-4-amino-4,6-dideoxy-D-glucose transaminase
   dTDP-4-dehydro-6-deoxy-alpha-D-glucose(2-) + L-glutamate(1-) -> 2-oxoglutarate(2-) + DTDP-4-amino-4,6-dideoxy-D-galactose  (cytosol)
   Genes: HJDMNIBI_04524

361. L-ascorbate 6-phosphate lactonase
   L-ascorbate-6-phosphate + water -> 3-dehydro-L-gulonate 6-phosphate + hydron  (cytosol)
   Genes: HJDMNIBI_00321

362. Phosphonate hydrogenase (periplasm)
   water + hydrogenphosphite -> dihydrogen + hydrogenphosphate  (periplasm)
   Genes: HJDMNIBI_00872

363. Cyanide sulfurtransferase (periplasmic)
   hydrogen cyanide + Thiosulfate -> hydron + sulfite + thiocyanate  (periplasm)
   Genes: HJDMNIBI_01968

364. superoxide dismutase, EC 1.15.1.1
   2 hydron + 2 superoxide -> hydrogen peroxide + dioxygen  (periplasm)
   Genes: HJDMNIBI_02315

365. Core oligosaccharide lipid A:hexadecanoate transferase (n-C16:0) (extracellular membrane)
   Core oligosaccharide lipid A + hydron + hexadecanoate -> water + Hepta-acylated core oligosaccharide lipid A (E. coli)  (extracellular space)
   Genes: HJDMNIBI_01092

366. Lipid A:hexadecanoate transferase (n-C16:0) (extracellular membrane)
   hydron + hexadecanoate + (Kdo)2-lipid A(6-) (E. coli) -> water + Hepta-acylated KDO(2)-lipid (A)  (extracellular space)
   Genes: HJDMNIBI_01092

367. Enterobacterial common antigen polymerase (periplasm)
   2 alpha-D-FucNAc4-(1->4)-beta-D-ManNAcA-(1->4)-D-GlcNAc-undecaprenyl diphosphate(3-) -> (enterobacterial common antigen)x2 undecaprenyl-diphosphate + hydron + ditrans,polycis-undecaprenyl diphosphate(3-)  (periplasm)
   Genes: HJDMNIBI_04518 and HJDMNIBI_04527

368. Enterobacterial common antigen polymerase (periplasm)
   (enterobacterial common antigen)x2 undecaprenyl-diphosphate + alpha-D-FucNAc4-(1->4)-beta-D-ManNAcA-(1->4)-D-GlcNAc-undecaprenyl diphosphate(3-) -> (enterobacterial common antigen)x3 undecaprenyl-diphosphate + hydron + ditrans,polycis-undecaprenyl diphosphate(3-)  (periplasm)
   Genes: HJDMNIBI_04518 and HJDMNIBI_04527

369. Enterobacterial common antigen polymerase (periplasm)
   (enterobacterial common antigen)x3 undecaprenyl-diphosphate + alpha-D-FucNAc4-(1->4)-beta-D-ManNAcA-(1->4)-D-GlcNAc-undecaprenyl diphosphate(3-) -> (enterobacterial common antigen)x4 undecaprenyl-diphosphate + hydron + ditrans,polycis-undecaprenyl diphosphate(3-)  (periplasm)
   Genes: HJDMNIBI_04518 and HJDMNIBI_04527

370. Enterobacterial common antigen (x4) O-antigen ligase (periplasm)
   Core oligosaccharide lipid A + (enterobacterial common antigen)x4 undecaprenyl-diphosphate -> (enterobacterial common antigen)x4 core oligosaccharide lipid A + hydron + ditrans,polycis-undecaprenyl diphosphate(3-)  (periplasm)
   Genes: GAP

371. Lipid A core kinase (periplasm)
   Core oligosaccharide lipid A + ditrans,polycis-undecaprenyl diphosphate(3-) -> Core oligosaccharide lipid A diphosphate + ditrans,polycis-undecaprenyl phosphate(2-)  (periplasm)
   Genes: HJDMNIBI_02885

372. Fe(III)hydroxamate reductase
   2 Fe(III)hydroxamate + 1,5-dihydroriboflavin -> 2 iron(2+) + 2 Fe(III)hydoxamate, unloaded + 2 hydron + riboflavin  (cytosol)

373. Fe-enterobactin reduction (Fe(III)-unloading)
   2 Fe-enterobactin + 1,5-dihydroriboflavin -> 2 enterobactin + 2 iron(2+) + 2 hydron + riboflavin  (cytosol)

374. 4-amino-4-deoxy-L-arabinotransferase (LPS lipid A modification, periplasmic face of membrane))
   Core oligosaccharide lipid A + Undecaprenyl phosphate-4-amino-4-deoxy-L-arabinose -> 4-Amino-4-deoxy-L-arabinose modified core oligosaccharide lipid A + ditrans,polycis-undecaprenyl phosphate(2-)  (periplasm)
   Genes: HJDMNIBI_02967

375. N-Acetyl-D-glucosamine(anhydrous)N-Acetylmuramyl-tetrapeptide amidase
   N-Acetyl-D-glucosamine(anhydrous)N-Acetylmuramyl-tetrapeptide + water -> L-alanine-D-glutamate-meso-2,6-diaminoheptanedioate-D-alanine + N-Acetyl-D-glucosamine(anhydrous)N-Acetylmuramic acid  (cytosol)
   Genes: HJDMNIBI_00608

376. Tetrapeptide L,D-carboxypeptidase
   L-alanine-D-glutamate-meso-2,6-diaminoheptanedioate-D-alanine + water -> L-alanine-D-glutamate-meso-2,6-diaminoheptanedioate + D-alanine  (cytosol)
   Genes: HJDMNIBI_01842

377. L-alanyl-gamma-D-glutamyl-meso-diaminopimelate hydrolase
   L-alanine-D-glutamate-meso-2,6-diaminoheptanedioate + water -> meso-2,6-diaminopimelic acid dizwitterion + L-alanyl-D-glutamate(1-)  (cytosol)
   Genes: HJDMNIBI_01986

378. UDP-N-acetylmuramate:L-alanyl-gamma-D-glutamyl-meso-diaminopimelate ligase
   L-alanine-D-glutamate-meso-2,6-diaminoheptanedioate + ATP(4-) + UDP-N-acetyl-alpha-D-muramate(3-) -> ADP(3-) + hydron + hydrogenphosphate + UDP-N-acetyl-alpha-D-muramoyl-L-alanyl-D-gamma-glutamyl-meso-2,6-diaminoheptanedioate(4-)  (cytosol)
   Genes: HJDMNIBI_00364

379. D-Amino acid dehydrogenase
   D-alanine + Flavin adenine dinucleotide oxidized + water -> FADH2(2-) + ammonium + pyruvate  (cytosol)
   Genes: HJDMNIBI_01838

380. UDP-N-acetylmuramate:L-alanyl-gamma-D-glutamyl-meso-diaminopimelate-D-alanine ligase
   L-alanine-D-glutamate-meso-2,6-diaminoheptanedioate-D-alanine + ATP(4-) + UDP-N-acetyl-alpha-D-muramate(3-) -> ADP(3-) + hydron + hydrogenphosphate + UDP-N-acetylmuramoyl-L-alanyl-D-gamma-glutamyl-meso-2,6-diaminopimelate-D-alanine  (cytosol)
   Genes: HJDMNIBI_00364

381. UDP-N-acetylmuramoyl-L-alanyl-D-gamma-glutamyl-meso-2,6-diaminopimelate-D-alanine L,D-carboxypeptidase
   water + UDP-N-acetylmuramoyl-L-alanyl-D-gamma-glutamyl-meso-2,6-diaminopimelate-D-alanine -> D-alanine + UDP-N-acetyl-alpha-D-muramoyl-L-alanyl-D-gamma-glutamyl-meso-2,6-diaminoheptanedioate(4-)  (cytosol)
   Genes: HJDMNIBI_01842

382. N-Acetyl-D-glucosamine(anhydrous)N-Acetylmuramyl beta -1,4-N-acetylglucosaminidase
   N-Acetyl-D-glucosamine(anhydrous)N-Acetylmuramic acid + water -> N-acetyl-D-glucosamine + 1,6-anhydro-N-acetyl-beta-muramate  (cytosol)
   Genes: HJDMNIBI_01690

383. 2,3-diaminopropionate amonnia lyase
   2,3-diaminopropionate + water -> 2 ammonium + pyruvate  (cytosol)
   Genes: HJDMNIBI_03557

384. Aerobactin reductase
   2 Aerobactin + 1,5-dihydroriboflavin -> 2 aerobactinate(3-) + 2 iron(2+) + 2 hydron + riboflavin  (cytosol)

385. Ferroxamine reductase
   2 Generic ferrioxamine-Fe-III + 1,5-dihydroriboflavin -> 2 iron(2+) + 2 Ferroxamine minus Fe(3) + 2 hydron + riboflavin  (cytosol)
   Genes: HJDMNIBI_00465

386. Ferrichrome reductase
   2 Ferrichrome + 1,5-dihydroriboflavin -> 2 iron(2+) + 2 Ferrichrome minus Fe(III) + 2 hydron + riboflavin  (cytosol)

387. Coprogen(Fe(III)) reductase
   2 Coprogen + 1,5-dihydroriboflavin -> 2 Coprogen unloaded (no Fe(III)) + 2 iron(2+) + 2 hydron + riboflavin  (cytosol)

388. Alpha-amylase
   1,4-alpha-D-glucan -> Maltohexaose  (cytosol)
   Genes: HJDMNIBI_02617

389. Alpha-amylase (periplasm)
   1,4-alpha-D-glucan -> Maltohexaose  (periplasm)
   Genes: HJDMNIBI_04295

390. N-Acetyl-D-glucosamine(anhydrous)N-Acetylmuramyl-tetrapeptide L,D-carboxypeptidase
   N-Acetyl-D-glucosamine(anhydrous)N-Acetylmuramyl-tetrapeptide + water -> D-alanine + N-Acetyl-D-glucosamine(anhydrous)N-Acetylmuramyl-tripeptide  (cytosol)
   Genes: HJDMNIBI_01842

391. N-Acetyl-D-glucosamine(anhydrous)N-Acetylmuramyl-tripeptide amidase
   N-Acetyl-D-glucosamine(anhydrous)N-Acetylmuramyl-tripeptide + water -> L-alanine-D-glutamate-meso-2,6-diaminoheptanedioate + N-Acetyl-D-glucosamine(anhydrous)N-Acetylmuramic acid  (cytosol)
   Genes: HJDMNIBI_00608

392. N-Acetyl-D-glucosamine(anhydrous)N-Acetylmuramyl-tripeptide beta -1,4-N-acetylglucosaminidase
   N-Acetyl-D-glucosamine(anhydrous)N-Acetylmuramyl-tripeptide + water -> N-acetyl-D-glucosamine + 1,6-anhydrous-N-Acetylmuramyl-tripeptide  (cytosol)
   Genes: HJDMNIBI_01690

393. Anhydrous-N-Acetylmuramyl-tripeptide amidase
   1,6-anhydrous-N-Acetylmuramyl-tripeptide + water -> L-alanine-D-glutamate-meso-2,6-diaminoheptanedioate + 1,6-anhydro-N-acetyl-beta-muramate  (cytosol)
   Genes: HJDMNIBI_00608

394. Selenophosphate synthase
   ATP(4-) + water + selanide -> adenosine 5'-monophosphate(2-) + hydrogenphosphate + Selenophosphate  (cytosol)
   Genes: HJDMNIBI_02437

395. selenophosphate:O-phospho-L-seryl-tRNASec selenium transferase
   Ecoli_panGEMs__C16638 + water + Selenophosphate -> 2 hydrogenphosphate + Ecoli_panGEMs__sectrna  (cytosol)
   Genes: HJDMNIBI_04318

396. Undecaprenyl phosphate-L-Ara4FN transferase
   ditrans,polycis-undecaprenyl phosphate(2-) + UDP-4-deoxy-4-formamido-beta-L-arabinopyranose(2-) -> Undecaprenyl phosphate-4-amino-4-formyl-L-arabinose + UDP(3-)  (cytosol)
   Genes: HJDMNIBI_02964

397. Undecaprenyl phosphate-L-Ara4FN formylase
   water + Undecaprenyl phosphate-4-amino-4-formyl-L-arabinose -> formate + Undecaprenyl phosphate-4-amino-4-deoxy-L-arabinose  (cytosol)
   Genes: HJDMNIBI_02966

398. Heptosyltransferase II (LPS core synthesis)
   ADP-L-glycero-beta-D-manno-heptose(2-) + heptosyl-(KDO)2-lipid A(6-) -> ADP(3-) + hydron + Heptosyl-heptosyl-kdo2-lipidA  (cytosol)
   Genes: HJDMNIBI_04348

399. LPS heptose kinase I (LPS core synthesis)
   ATP(4-) + Heptosyl-heptosyl-kdo2-lipidA -> ADP(3-) + hydron + Phospho-heptosyl-heptosyl-kdo2-lipidA  (cytosol)
   Genes: HJDMNIBI_04356

400. Heptosyltransferase III (LPS core synthesis)
   ADP-L-glycero-beta-D-manno-heptose(2-) + Phospho-heptosyl-heptosyl-kdo2-lipidA -> ADP(3-) + hydron + Heptosyl-phospho-heptosyl-heptosyl-kdo2-lipidA  (cytosol)
   Genes: HJDMNIBI_04358

401. LPS heptose kinase II (LPS core synthesis)
   ATP(4-) + Heptosyl-phospho-heptosyl-heptosyl-kdo2-lipidA -> ADP(3-) + hydron + Phospho-heptosyl-phospho-heptosyl-heptosyl-kdo2-lipidA  (cytosol)
   Genes: GAP

402. 3-deoxy-D-manno-octulosonic acid transferase III (LPS core biosynthesis)
   CMP-3-deoxy-beta-D-manno-octulosonate(2-) + Phospho-heptosyl-phospho-heptosyl-heptosyl-kdo2-lipidA -> cytidine 5'-monophosphate(2-) + hydron + Kdo-phospho-heptosyl-phospho-heptosyl-heptosyl-kdo2-lipidA  (cytosol)
   Genes: GAP

403. Rhamnosyltransferase I (LPS core biosynthesis)
   dTDP-6-deoxy-beta-L-mannose(2-) + Kdo-phospho-heptosyl-phospho-heptosyl-heptosyl-kdo2-lipidA -> dTDP(3-) + hydron + Inner core oligosaccharide lipid A (E coli)  (cytosol)
   Genes: GAP

404. Glucosyltransferase I (LPS core synthesis)
   Inner core oligosaccharide lipid A (E coli) + UDP-alpha-D-glucose(2-) -> Glucosyl-inner core oligosaccharide lipid A + hydron + UDP(3-)  (cytosol)
   Genes: HJDMNIBI_04357

405. Galactosyltransferase I (LPS core synthesis)
   Glucosyl-inner core oligosaccharide lipid A + UDP-alpha-D-glucose(2-) -> Galactosyl-glucosyl-inner core oligosaccharide lipid A + hydron + UDP(3-)  (cytosol)
   Genes: GAP

406. Glucosyltransferase II (LPS core synthesis)
   Galactosyl-glucosyl-inner core oligosaccharide lipid A + UDP-alpha-D-glucose(2-) -> Glucosyl-galactosyl-glucosyl-inner core oligosaccharide lipid A + hydron + UDP(3-)  (cytosol)
   Genes: GAP

407. Glucosyltransferase III (LPS core synthesis)
   Glucosyl-galactosyl-glucosyl-inner core oligosaccharide lipid A + UDP-alpha-D-glucose(2-) -> Glucosyl-glucosyl-galactosyl-glucosyl-inner core oligosaccharide lipid A + hydron + UDP(3-)  (cytosol)
   Genes: GAP

408. Heptosyltransferase IV (LPS core synthesis)
   ADP-L-glycero-beta-D-manno-heptose(2-) + Glucosyl-glucosyl-galactosyl-glucosyl-inner core oligosaccharide lipid A -> ADP(3-) + Core oligosaccharide lipid A + hydron  (cytosol)
   Genes: GAP

409. ATP maintenance requirement
   ATP(4-) + water -> ADP(3-) + hydron + hydrogenphosphate  (cytosol)
   Genes: HJDMNIBI_01119 or HJDMNIBI_00290

410. Phosphoribosylaminoimidazole synthase
   ATP(4-) + 2-formamido-N(1)-(5-O-phosphonato-beta-D-ribosyl)acetamidine -> ADP(3-) + 5-amino-1-(5-phospho-D-ribosyl)imidazole + 2 hydron + hydrogenphosphate  (cytosol)
   Genes: HJDMNIBI_03196

411. Phosphoribosylaminoimidazole carboxylase
   5-amino-1-(5-phospho-D-ribosyl)imidazole + ATP(4-) + hydrogencarbonate -> 5-carboxylatoamino-1-(5-O-phosphonato-D-ribosyl)imidazole(3-) + ADP(3-) + hydron + hydrogenphosphate  (cytosol)
   Genes: HJDMNIBI_01006

412. Phospholipase A1 (phosphatidylethanolamine, n-C14:0) (periplasm)
   water + Phosphatidylethanolamine (ditetradecanoyl, n-C14:0) -> PE(0:0/14:0) + hydron + tetradecanoate  (periplasm)
   Genes: HJDMNIBI_04554

413. Phospholipase A1 (phosphatidylethanolamine, n-C16:1) (periplasm)
   water + Phosphatidylethanolamine (dihexadec-9enoyl, n-C16:1) -> 2-Acyl-sn-glycero-3-phosphoethanolamine (n-C16:1) + hydron + palmitoleate  (periplasm)
   Genes: HJDMNIBI_04554

414. Lysophospholipase L2 (2-acylglycerophosphoglycerol, n-C16:1)
   2-Acyl-sn-glycero-3-phosphoglycerol (n-C16:1) + water -> sn-glycero-3-phosphoglycerol(1-) + hydron + palmitoleate  (cytosol)
   Genes: HJDMNIBI_04558

415. Lysophospholipase L2 (2-acylglycerophosphoglycerol, n-C18:1)
   2-Acyl-sn-glycero-3-phosphoglycerol (n-C18:1) + water -> sn-glycero-3-phosphoglycerol(1-) + hydron + oleate  (cytosol)
   Genes: HJDMNIBI_04558

416. Lysophospholipase L2 (2-acylglycerophosphoethanolamine, n-C14:1)
   2-Acyl-sn-glycero-3-phosphoethanolamine (n-C14:1) + water -> glycerophosphatidylethanolamine + hydron + myristoleate  (cytosol)
   Genes: HJDMNIBI_04558

417. Lysophospholipase L2 (2-acylglycerophosphoethanolamine, n-C16:1)
   2-Acyl-sn-glycero-3-phosphoethanolamine (n-C16:1) + water -> glycerophosphatidylethanolamine + hydron + palmitoleate  (cytosol)
   Genes: HJDMNIBI_04558

418. Lysophospholipase L2 (2-acylglycerophosphoethanolamine, n-C18:1)
   2-Acyl-sn-glycero-3-phosphoethanolamine (n-C18:1) + water -> glycerophosphatidylethanolamine + hydron + oleate  (cytosol)
   Genes: HJDMNIBI_04558

419. Lysophospholipase L2 (2-acylglycerophosphoglycerol, n-C18:0)
   2-Acyl-sn-glycero-3-phosphoglycerol (n-C18:0) + water -> sn-glycero-3-phosphoglycerol(1-) + hydron + octadecanoate  (cytosol)
   Genes: HJDMNIBI_04558

420. Lysophospholipase L2 (2-acylglycerophosphoglycerol, n-C14:1)
   2-Acyl-sn-glycero-3-phosphoglycerol (n-C14:1) + water -> sn-glycero-3-phosphoglycerol(1-) + hydron + myristoleate  (cytosol)
   Genes: HJDMNIBI_04558

421. Phospholipase A1 (phosphatidylethanolamine, n-C12:0) (periplasm)
   water + Phosphatidylethanolamine (didodecanoyl, n-C12:0) -> 2-Acyl-sn-glycero-3-phosphoethanolamine (n-C12:0) + dodecanoate + hydron  (periplasm)
   Genes: HJDMNIBI_04554

422. Apolipoprotein N-acyltransferase (phosphatidylethanolamine, periplasm)
   Applipoprotein + 1,2-dihexadecanoyl-sn-glycero-3-phosphoethanolamine zwitterion -> 2-hexadecanoyl-sn-glycero-3-phosphoethanolamine zwitterion + Lipoprotein  (periplasm)
   Genes: HJDMNIBI_02347 and HJDMNIBI_01125

423. Phospholipase A1 (phosphatidylethanolamine, n-C18:1) (periplasm)
   water + Phosphatidylethanolamine (dioctadec-11-enoyl, n-C18:1) -> 2-Acyl-sn-glycero-3-phosphoethanolamine (n-C18:1) + hydron + oleate  (periplasm)
   Genes: HJDMNIBI_04554

424. Phosphatidylglycerol phosphate phosphatase (periplasm, n-C14:0)
   water + Phosphatidylglycerophosphate (ditetradecanoyl, n-C14:0) -> Phosphatidylglycerol (ditetradecanoyl, n-C14:0) + hydrogenphosphate  (periplasm)
   Genes: HJDMNIBI_00905 or HJDMNIBI_01938

425. Phospholipase A1 (phosphatidylglycerol, n-C14:0) (periplasm)
   water + Phosphatidylglycerol (ditetradecanoyl, n-C14:0) -> 2-Acyl-sn-glycero-3-phosphoglycerol (n-C14:0) + hydron + tetradecanoate  (periplasm)
   Genes: HJDMNIBI_04554

426. Phospholipase A2 (phosphatidylglycerol, n-C14:0) (periplasm)
   water + Phosphatidylglycerol (ditetradecanoyl, n-C14:0) -> 1-tetradecanoyl-sn-glycero-3-phospho-(1'-sn-glycerol)(1-) + hydron + tetradecanoate  (periplasm)
   Genes: HJDMNIBI_04554

427. Cardiolipin synthase (periplasmic, n-C14:0)
   2 Phosphatidylglycerol (ditetradecanoyl, n-C14:0) <-> Cardiolipin (tetratetradecanoyl, n-C14:0) + glycerol  (periplasm)
   Genes: HJDMNIBI_01903 or HJDMNIBI_01322

428. Cardiolipin hydrolase (periplasm, n-C14:0)
   Cardiolipin (tetratetradecanoyl, n-C14:0) + water -> hydron + 1,2-dimyrsitoylphosphatidate(2-) + Phosphatidylglycerol (ditetradecanoyl, n-C14:0)  (periplasm)

429. Phospholipase A2 (phosphatidate, n-C14:0) (periplasm)
   water + 1,2-dimyrsitoylphosphatidate(2-) -> 1-tetradecanoyl-sn-glycerol 3-phosphate + hydron + tetradecanoate  (periplasm)
   Genes: HJDMNIBI_04554

430. Lysophospholipase L1 (2-acylglycerophosphotidate, n-C14:0) (periplasm)
   1-tetradecanoyl-sn-glycerol 3-phosphate + water -> sn-glycerol 3-phosphate(2-) + hydron + tetradecanoate  (periplasm)
   Genes: HJDMNIBI_00980

431. Phospholipase A1 (phosphatidate, n-C14:0) (periplasm)
   water + 1,2-dimyrsitoylphosphatidate(2-) -> 2-tetradecanoyl-sn-glycerol 3-phosphate + tetradecanoate  (periplasm)
   Genes: HJDMNIBI_04554

432. Cardiolipin synthase (periplasmic, n-C18:0)
   2 Phosphatidylglycerol (dioctadecanoyl, n-C18:0) <-> Cardiolipin (tetraoctadecanoyl, n-C18:0) + glycerol  (periplasm)
   Genes: HJDMNIBI_01903 or HJDMNIBI_01322

433. Cardiolipin hydrolase (periplasm, n-C18:0)
   Cardiolipin (tetraoctadecanoyl, n-C18:0) + water -> hydron + 1,2-dioctadecanoyl-sn-glycerol 3-phosphate + Phosphatidylglycerol (dioctadecanoyl, n-C18:0)  (periplasm)

434. Phosphatidate phosphatase (periplasmic, n-C18:0)
   water + 1,2-dioctadecanoyl-sn-glycerol 3-phosphate -> 1,2-dioctadecanoyl-sn-glycerol + hydrogenphosphate  (periplasm)
   Genes: HJDMNIBI_01938

435. Phospholipase A2 (phosphatidate, n-C18:0) (periplasm)
   water + 1,2-dioctadecanoyl-sn-glycerol 3-phosphate -> 1-stearoyl-sn-glycero-3-phosphate(2-) + hydron + octadecanoate  (periplasm)
   Genes: HJDMNIBI_04554

436. Phospholipase A1 (phosphatidate, n-C18:0) (periplasm)
   water + 1,2-dioctadecanoyl-sn-glycerol 3-phosphate -> 2-octadecanoyl-sn-glycerol 3-phosphate + octadecanoate  (periplasm)
   Genes: HJDMNIBI_04554

437. Phospholipase A1 (phosphatidylglycerol, n-C18:0) (periplasm)
   water + Phosphatidylglycerol (dioctadecanoyl, n-C18:0) -> 2-Acyl-sn-glycero-3-phosphoglycerol (n-C18:0) + hydron + octadecanoate  (periplasm)
   Genes: HJDMNIBI_04554

438. Phospholipase A2 (phosphatidylglycerol, n-C18:0) (periplasm)
   water + Phosphatidylglycerol (dioctadecanoyl, n-C18:0) -> 1-octadecanoyl-sn-glycero-3-phospho-(1'-sn-glycerol)(1-) + hydron + octadecanoate  (periplasm)
   Genes: HJDMNIBI_04554

439. Cardiolipin synthase (periplasmic, n-C18:1)
   2 Phosphatidylglycerol (dioctadec-11-enoyl, n-C18:1) <-> Cardiolipin (tetraoctadec-11-enoyl, n-C18:1) + glycerol  (periplasm)
   Genes: HJDMNIBI_01903 or HJDMNIBI_01322

440. Cardiolipin hydrolase (periplasm, n-C18:1)
   Cardiolipin (tetraoctadec-11-enoyl, n-C18:1) + water -> hydron + 1,2-dioctadec-11-enoyl-sn-glycerol 3-phosphate + Phosphatidylglycerol (dioctadec-11-enoyl, n-C18:1)  (periplasm)

441. Phospholipase A1 (phosphatidate, n-C18:1) (periplasm)
   water + 1,2-dioctadec-11-enoyl-sn-glycerol 3-phosphate -> 2-octadec-11-enoyl-sn-glycerol 3-phosphate + oleate  (periplasm)
   Genes: HJDMNIBI_04554